Pathway: Valine, leucine and isoleucine degradation - Leptolyngbya sp. 7M
KEGG pathway lept00280
Organism: Leptolyngbya sp. 7M (Prokaryotes > Bacteria > Cyanobacteriota > Leptolyngbya)
The steps and any description are KEGG's general ones. This genome's genes are matched to them by orthology.
Only part of this genome's gene assignments is listed here.
Class: Metabolism > Amino acid metabolism

Reactions:
  L-Leucine <=> 4-Methyl-2-oxopentanoate. L-Leucine + 2-Oxoglutarate <=> 4-Methyl-2-oxopentanoate + L-Glutamate (R01090, EC 2.6.1.42). Catalysed by branched-chain amino acid aminotransferase: JVX88_18910.
  4-Methyl-2-oxopentanoate + Thiamin diphosphate => 3-Methyl-1-hydroxybutyl-ThPP. 4-Methyl-2-oxopentanoate + Thiamin diphosphate <=> 3-Methyl-1-hydroxybutyl-ThPP + CO2 (R07601, EC 1.2.4.4). Catalysed by 2-oxoisovalerate dehydrogenase E1 component: JVX88_07195.
  3-Methyl-1-hydroxybutyl-ThPP + Enzyme N6-(lipoyl)lysine <=> [Dihydrolipoyllysine-residue (2-methylpropanoyl)transferase] S-(3-methylbutanoyl)dihydrolipoyllysine + Thiamin diphosphate (R07602, EC 1.2.4.4). Catalysed by 2-oxoisovalerate dehydrogenase E1 component: JVX88_07195.
  (S)-Methylmalonyl-CoA <=> (R)-Methylmalonyl-CoA. (R)-Methylmalonyl-CoA <=> (S)-Methylmalonyl-CoA (R02765, EC 5.1.99.1). Catalysed by methylmalonyl-CoA/ethylmalonyl-CoA epimerase: mce (JVX88_01190).
  3-Methyl-2-oxobutanoic acid + Thiamin diphosphate => 2-Methyl-1-hydroxypropyl-ThPP. 3-Methyl-2-oxobutanoic acid + Thiamin diphosphate <=> 2-Methyl-1-hydroxypropyl-ThPP + CO2 (R07599, EC 1.2.4.4). Catalysed by 2-oxoisovalerate dehydrogenase E1 component: JVX88_07195.
  2-Methyl-1-hydroxypropyl-ThPP + Enzyme N6-(lipoyl)lysine <=> [Dihydrolipoyllysine-residue (2-methylpropanoyl)transferase] S-(2-methylpropanoyl)dihydrolipoyllysine + Thiamin diphosphate (R07600, EC 1.2.4.4). Catalysed by 2-oxoisovalerate dehydrogenase E1 component: JVX88_07195.
  (S)-3-Methyl-2-oxopentanoic acid + Thiamin diphosphate => 2-Methyl-1-hydroxybutyl-ThPP. (S)-3-Methyl-2-oxopentanoic acid + Thiamin diphosphate <=> 2-Methyl-1-hydroxybutyl-ThPP + CO2 (R07603, EC 1.2.4.4). Catalysed by 2-oxoisovalerate dehydrogenase E1 component: JVX88_07195.
  Enzyme N6-(lipoyl)lysine + 2-Methyl-1-hydroxybutyl-ThPP => [Dihydrolipoyllysine-residue (2-methylpropanoyl)transferase] S-(2-methylbutanoyl)dihydrolipoyllysine + Thiamin diphosphate. 2-Methyl-1-hydroxybutyl-ThPP + Enzyme N6-(lipoyl)lysine <=> [Dihydrolipoyllysine-residue (2-methylpropanoyl)transferase] S-(2-methylbutanoyl)dihydrolipoyllysine + Thiamin diphosphate (R07604, EC 1.2.4.4). Catalysed by 2-oxoisovalerate dehydrogenase E1 component: JVX88_07195.
  L-Valine <=> 3-Methyl-2-oxobutanoic acid. L-Valine + 2-Oxoglutarate <=> 3-Methyl-2-oxobutanoic acid + L-Glutamate (R01214, EC 2.6.1.42). Catalysed by branched-chain amino acid aminotransferase: JVX88_18910.
  L-Isoleucine <=> (S)-3-Methyl-2-oxopentanoic acid. L-Isoleucine + 2-Oxoglutarate <=> (S)-3-Methyl-2-oxopentanoic acid + L-Glutamate (R02199, EC 2.6.1.42). Catalysed by branched-chain amino acid aminotransferase: JVX88_18910.
